# Selenocompound metabolism - Cycloclasticus sp. PY97N
KEGG pathway cyy00450
Organism: Cycloclasticus sp. PY97N (Prokaryotes > Bacteria > other Gammaproteobacteria > Cycloclasticus)
Derived from the reference map by orthology, which does not show that the pathway is active here.
Only part of this genome's gene assignments is listed here.
Class: Metabolism > Metabolism of other amino acids

Reactions
* Selenate => Adenylyl selenate. ATP + Selenate <=> Diphosphate + Adenylyl selenate (R04929, EC 2.7.7.4). Catalysed by sulfate adenylyltransferase subunit 2: CPC19_02870.
* L-Selenomethionine => Selenomethionyl-tRNA(Met). ATP + L-Selenomethionine + tRNA(Met) <=> AMP + Diphosphate + Selenomethionyl-tRNA(Met) (R04773, EC 6.1.1.10). Catalysed by methionyl-tRNA synthetase: metG (CPC19_00700).
* Selenite => Hydrogen selenide. Hydrogen selenide + 3 NADP+ + 3 H2O <=> Selenite + 3 NADPH + 5 H+ (R03596, EC 1.8.1.9). Catalysed by thioredoxin reductase (NADPH): trxB (CPC19_06810).
* Methylselenic acid => Methaneselenol. 2 NADPH + 2 H+ + Methylselenic acid <=> 2 NADP+ + 2 H2O + Methaneselenol (R09372, EC 1.8.1.9). Catalysed by thioredoxin reductase (NADPH): trxB.
